One subsystem of Lactobacillus sp. HMSC068B07 (Tjmoutinho/Lactobacillus), a genome-scale metabolic model of Lactobacillus sp. HMSC068B07: 10 reactions and 9 genes.
The model file names no subsystems; reactions are grouped by the subsystem or pathway that their identifiers have in BiGG, VMH, KEGG or MetaCyc, so a group may be only a fragment of its pathway.

- H2O + Glycerophosphocholine → H+ + Glycerol-3-phosphate + Choline in the cytosol. sn-Glycero-3-phosphocholine glycerophosphohydrolase (EC 3.1.4.2, 3.1.4.46), encoded by 1715120_._3_._peg_._1038 or 1715120_._3_._peg_._2027 or 1715120_._3_._peg_._21.
- NADP + Glycerol-3-phosphate ⇌ NADPH + H+ + Glycerone-phosphate in the cytosol. sn-Glycerol-3-phosphate:NADP+ 2-oxidoreductase (EC 1.1.1.94), encoded by 1715120_._3_._peg_._2824 or 1715120_._3_._peg_._2824.
- NAD + Glycerol-3-phosphate ⇌ NADH + H+ + Glycerone-phosphate in the cytosol. sn-Glycerol-3-phosphate:NAD+ 2-oxidoreductase (EC 1.1.1.8, 1.1.1.94), encoded by 1715120_._3_._peg_._2824 or 1715120_._3_._peg_._2824.
- Glycerone-phosphate + Acyl-CoA ⇌ CoA + Acylglycerone phosphate in the cytosol. Acyl-CoA:glycerone-phosphate O-acyltransferase (EC 2.3.1.42), encoded by 1715120_._3_._peg_._905.
- FAD + H+ + Glycerol-3-phosphate ⇌ Glycerone-phosphate + FADH2 in the cytosol. sn-Glycerol-3-phosphate:(acceptor) 2-oxidoreductase (EC 1.1.5.3, 1.1.99.5), encoded by 1715120_._3_._peg_._2598.
- H2O + Glycerophosphoethanolamine ⇌ H+ + Glycerol-3-phosphate + Aminoethanol in the cytosol. sn-Glycero-3-phosphoethanolamine glycerophosphohydrolase (EC 3.1.4.2, 3.1.4.46), encoded by 1715120_._3_._peg_._1038 or 1715120_._3_._peg_._2027 or 1715120_._3_._peg_._21.
- CTP + Glycerol-3-phosphate → PPi + CDPglycerol in the cytosol. CTP:sn-glycerol-3-phosphate cytidylyltransferase (EC 2.7.7.39), no gene assigned.
- Aminoethanol ⇌ NH3 + Acetaldehyde in the cytosol. ethanolamine ammonia-lyase (acetaldehyde-forming) (EC 4.3.1.7), encoded by 1715120_._3_._peg_._3009.
- ATP + Choline ⇌ ADP + H+ + Phosphocholine in the cytosol. ATP:choline phosphotransferase (EC 2.7.1.32), encoded by 1715120_._3_._peg_._2519.
- CTP + Phosphoethanolamine ⇌ PPi + CDPethanolamine in the cytosol. CTP:ethanolamine-phosphate cytidylyltransferase (EC 2.7.7.14), encoded by 1715120_._3_._peg_._2087.

Subsystem: Glycerophospholipid metabolism